A KEGG organism pathway
Organism: Salmonella enterica subsp. enterica serovar Agona 24249 (Prokaryotes > Bacteria > Enterobacteria > Salmonella)
Genes are placed on KEGG's reference pathway by orthology. The organism may not use every step.

Reaction sequence 1
1) D-Glucose 1-phosphate => dTDP-glucose. dTTP + D-Glucose 1-phosphate <=> Diphosphate + dTDP-glucose (R02328, EC 2.7.7.24). Catalysed by glucose-1-phosphate thymidylyltransferase: Q786_10345.
2) dTDP-glucose => dTDP-4-oxo-6-deoxy-D-glucose. dTDP-glucose <=> dTDP-4-oxo-6-deoxy-D-glucose + H2O (R06513, EC 4.2.1.46). Catalysed by dTDP-glucose 4,6-dehydratase: Q786_10355, Q786_19220.
3) dTDP-4-oxo-6-deoxy-D-glucose <=> dTDP-4-dehydro-beta-L-rhamnose (R06514, EC 5.1.3.13). Catalysed by dTDP-4-dehydrorhamnose 3,5-epimerase: Q786_10340.
4) dTDP-4-dehydro-beta-L-rhamnose => dTDP-L-rhamnose. dTDP-L-rhamnose + NADP+ <=> dTDP-4-dehydro-beta-L-rhamnose + NADPH + H+ (R02777, EC 1.1.1.133). Catalysed by dTDP-4-dehydrorhamnose reductase: Q786_10350.

Name of this pathway: Polyketide sugar unit biosynthesis - Salmonella enterica subsp. enterica serovar Agona 24249
KEGG pathway sens00523
Class: Metabolism > Metabolism of terpenoids and polyketides

Modules complete in this genome
- dTDP-L-Rha biosynthesis, Glc-1P => dTDP-L-Rha (M00793)
